# Proline Metabolism (SMP0385668)

Organism: Parasutterella excrementihominis YIT 11859
Category: Metabolite Pathway / Metabolic
Propagated by homology from SMP0000815

## Description
The creation of L-proline in E. coli starts with L-glutamic acid being phosphorylated through an ATP driven glutamate 5-kinase resulting in a L-glutamic acid 5-phosphate. This compound is then reduced through an NADPH driven gamma glutamyl phosphate reductase resulting in the release of a phosphate, an NADP and a L-glutamic gamma-semialdehyde. L-glutamic gamma-semialdehyde is dehydrated spontaneously, resulting in a release of water,hydrogen ion and 1-Pyrroline-5-carboxylic acid. The latter compound is reduced by an NADPH driven pyrroline-5-carboxylate reductase which is then reduced to L-proline. L-proline works as a repressor of the pyrroline-5-carboxylate reductase enzyme and glutamate 5-kinase. Three genetic loci, proA, proB and proC control the biosynthesis of L-proline in E. coli.The pathway begins with a reaction that is catalyzed by γ-glutamyl kinase, which is encoded by proB. Next, NADPH-dependent reduction of γ-glutamyl phosphate to glutamate-5-semialdehyde, occurs through catalyzation by glutamate-5-semialdehyde dehydrogenase, encoded by proA. Following this, both enzymes join together in a multimeric bi-functional enzyme complex called γ-glutamyl kinase-GP-reductase multienzyme complex. This formation is thought to protect the highly labile glutamyl phosphate from the antagonistic nucleophilic and aqueous environment found in the cell. Finally, NADPH-dependent pyrroline-5-carboxylate reductase encoded by proC catalyzes the reduction of pyrroline 5-carboxylate into L-proline. Proline is metabolized in E. coli by returning to the form of L-glutamate, which is then degraded to α-ketoglutarate,which serves as an intermediary of the TCA cycle. Interestingly enough, L-glutamate, the obligate intermediate of the proline degradation pathway, is not able to serve as an outright source of carbon and energy for E. coli, because the rate at which glutamate transport supplies exogenous glutamate is not adequate. The process by which proline is turned into L-glutamate starts with L-proline interacting with ubiquinone through a bifunctional protein putA resulting in an ubiquinol, a hydrogen ion and a 1-pyrroline-5-carboxylic acid. The latter compound is then hydrated spontaneously resulting in a L-glutamic gamma-semialdehyde. This compound is then processed by interacting with water through an NAD driven bifunctional protein putA resulting in a hydrogen ion, NADH and L-glutamic acid.